SRR9275332.asm1 (Gibbons-Lab/2021_microbiome_course_data): Amino acid metabolism: Valine, Leucine and Isoleucine biosynthesis
Organism: an organism or community that the file does not name
3 reactions and 3 genes.
The model file names no subsystems; reactions are grouped by the subsystem or pathway that their identifiers have in BiGG, VMH, KEGG or MetaCyc, so a group may be only a fragment of its pathway.

reaction | equation | compartment | EC | gene rule | PMID
Acetolactate synthase (step 2) | 2-(alpha-Hydroxyethyl)thiamine diphosphate + Pyruvate => (S)-2-Acetolactate + Thiamine diphosphate | cytosol | - | k141_4_12 or k141_4_13 | -
Ketol-acid reductoisomerase | (S)-2-Aceto-2-hydroxybutanoate => (R)-3-Hydroxy-3-methyl-2-oxopentanoate | cytosol | - | k141_46_146 | -
Ketol-acid reductoisomerase, (R)-2,3-Dihydroxy-3-methylpentanoate forming | (R)-3-Hydroxy-3-methyl-2-oxopentanoate + H+ + Nicotinamide adenine dinucleotide phosphate - reduced => (R)-2,3-Dihydroxy-3-methylpentanoate + Nicotinamide adenine dinucleotide phosphate | cytosol | - | k141_46_146 | -

Genes: k141_4_12, k141_4_13, k141_46_146